38347.3 (emmamglass/PATHGENN): Pentose and glucuronate interconversions
Organism: Leptospira interrogans serovar Hardjo-prajitno
4 reactions and 5 genes.
The model file names no subsystems; reactions are grouped by the subsystem or pathway that their identifiers have in BiGG, VMH, KEGG or MetaCyc, so a group may be only a fragment of its pathway.
Gene identifiers with a prefix, such as sld:T261_0279, appear to be sequence matches in KEGG and can belong to other species.

reaction | equation | compartment | EC | gene rule | PMID
rxn00196_c: 2,5-dioxopentanoate:NADP+ 5-oxidoreductase | 2,5-Dioxopentanoate + H2O + NADP <-> NADPH + 2-Oxoglutarate + 2 H+ | cytosol | 1.2.1.26, 1.2.1.3 | sld:T261_0279 or lil:LA_0869 | -
rxn38117_c: GALU | UTP + Glucose-1-phosphate <-> PPi + UDP-glucose | cytosol | 2.7.7.9 | lis:LIL_20213 | -
rxn01124_c: 2-Dehydro-3-deoxy-D-gluconate:NAD+ 5-oxidoreductase | 2-keto-3-deoxygluconate + NAD <-> 2,5-Diketo-3-deoxy-D-gluconate + NADH + H+ | cytosol | 1.1.1.125, 1.1.1.127 | hmu:Hmuk_1466 | -
rxn01857_c: D-Altronate:NAD+ 3-oxidoreductase | D-Altronate + NAD <-> D-Tagaturonate + NADH + H+ | cytosol | 1.1.1.58 | sbu:SpiBuddy_3010 | -